Exchange/demand reaction in an organism or community that the file does not name
Subsystem of iCZ843_H_2 (abzuniga22/gem3), a genome-scale metabolic model of an organism or community that the file does not name. It holds 31 reactions.
The model file names no subsystems; reactions are grouped by the subsystem or pathway that their identifiers have in BiGG, VMH, KEGG or MetaCyc, so a group may be only a fragment of its pathway.

Boundary reactions, extracellular, both ways: H+; H2O; O2; CO2; btn; thm; ncam.

Boundary reactions, extracellular, enters the system: Phosphate; Nitrate; Sulfate; Fe2+; Fe3+; Magnesium; Sodium.

Boundary reactions, extracellular, closed by default: Ammonium; Bicarbonate; Nitrite; Urea; Guanine; Adenine; Allantoin; Hypoxanthine; L-Ornithine; HSO3; Formate; Succinate; gly.

Boundary reactions, extracellular, leaves the system: Acetate; Ethanol; H2; Glycolate.